# Carbon fixation in photosynthetic organisms - Arthrobacter sp. ATCC 21022
KEGG pathway arz00710
Organism: Arthrobacter sp. ATCC 21022 (Prokaryotes > Bacteria > Actinomycetota > Paenarthrobacter)
Derived from the reference map by orthology, which does not show that the pathway is active here.
Only part of this genome's gene assignments is listed here.
Class: Metabolism > Energy metabolism

Reductive pentose phosphate cycle (Calvin cycle) (module M00165, partly present):
Step 1: CO2 + D-Ribulose 1,5-bisphosphate => 3-Phospho-D-glycerate. Reaction R00024.
Step 2: 3-Phospho-D-glycerate => 3-Phospho-D-glyceroyl phosphate. ATP + 3-Phospho-D-glycerate <=> ADP + 3-Phospho-D-glyceroyl phosphate (R01512, EC 2.7.2.3). Catalysed by phosphoglycerate kinase: pgk (AUT26_10335).
Step 3: 3-Phospho-D-glyceroyl phosphate => D-Glyceraldehyde 3-phosphate. D-Glyceraldehyde 3-phosphate + Orthophosphate + NAD+ <=> 3-Phospho-D-glyceroyl phosphate + NADH + H+ (R01061, EC 1.2.1.12). Catalysed by glyceraldehyde 3-phosphate dehydrogenase (phosphorylating): AUT26_10330, AUT26_11910.
Step 4: D-Glyceraldehyde 3-phosphate <=> Glycerone phosphate (R01015, EC 5.3.1.1). Catalysed by triosephosphate isomerase (TIM): AUT26_10340.
Step 5: D-Glyceraldehyde 3-phosphate + Glycerone phosphate => D-Fructose 1,6-bisphosphate. D-Fructose 1,6-bisphosphate <=> Glycerone phosphate + D-Glyceraldehyde 3-phosphate (R01068, EC 4.1.2.13). Catalysed by fructose-bisphosphate aldolase, class II: AUT26_02550, AUT26_06400.
Step 6: D-Fructose 1,6-bisphosphate => D-Fructose 6-phosphate. D-Fructose 1,6-bisphosphate + H2O <=> D-Fructose 6-phosphate + Orthophosphate (R00762, EC 3.1.3.11). Catalysed by fructose-1,6-bisphosphatase II: AUT26_05730.
Step 7: D-Fructose 6-phosphate + D-Glyceraldehyde 3-phosphate <=> D-Erythrose 4-phosphate + D-Xylulose 5-phosphate (R01067, EC 2.2.1.1). Catalysed by transketolase: AUT26_10375, AUT26_17030, AUT26_17035, AUT26_20000, AUT26_20005.
Step 8: D-Erythrose 4-phosphate + Glycerone phosphate => Sedoheptulose 1,7-bisphosphate. Sedoheptulose 1,7-bisphosphate <=> Glycerone phosphate + D-Erythrose 4-phosphate (R01829, EC 4.1.2.13). Catalysed by fructose-bisphosphate aldolase, class II: AUT26_02550, AUT26_06400.
Step 9: From the product of step 7: D-Erythrose 4-phosphate + D-Fructose 6-phosphate => Sedoheptulose 7-phosphate + D-Glyceraldehyde 3-phosphate. Sedoheptulose 7-phosphate + D-Glyceraldehyde 3-phosphate <=> D-Erythrose 4-phosphate + D-Fructose 6-phosphate (R08575, EC 2.2.1.2). Catalysed by transaldolase: AUT26_09270, AUT26_10370.
Step 10: From the product of step 8: Sedoheptulose 1,7-bisphosphate => Sedoheptulose 7-phosphate. Reaction R01845.
Step 11: Sedoheptulose 7-phosphate + D-Glyceraldehyde 3-phosphate <=> D-Ribose 5-phosphate + D-Xylulose 5-phosphate (R01641, EC 2.2.1.1). Catalysed by transketolase: AUT26_10375, AUT26_17030, AUT26_17035, AUT26_20000, AUT26_20005.
Step 12: D-Ribose 5-phosphate <=> D-Ribulose 5-phosphate (R01056, EC 5.3.1.6). Catalysed by ribose 5-phosphate isomerase B: AUT26_04890, AUT26_11805, AUT26_20030.
Step 13: From the product of step 11: D-Xylulose 5-phosphate => D-Ribulose 5-phosphate. D-Ribulose 5-phosphate <=> D-Xylulose 5-phosphate (R01529, EC 5.1.3.1). Catalysed by ribulose-phosphate 3-epimerase: AUT26_08025.
Step 14: D-Ribulose 5-phosphate => D-Ribulose 1,5-bisphosphate. Reaction R01523.

Further reactions:
  Phosphoenolpyruvate => Oxaloacetate. Orthophosphate + Oxaloacetate <=> H2O + Phosphoenolpyruvate + CO2 (R00345, EC 4.1.1.31). Catalysed by phosphoenolpyruvate carboxylase: AUT26_03340.
